One subsystem of . (ModelSEED/MicrobiomeNotebooks), a genome-scale metabolic model of Slackia exigua ATCC 700122: 3 reactions and 6 genes.
The model file names no subsystems; reactions are grouped by the subsystem or pathway that their identifiers have in BiGG, VMH, KEGG or MetaCyc, so a group may be only a fragment of its pathway.

1. ATP:glycerol 3-phosphotransferase, EC 2.7.1.30
   ATP + Glycerol => ADP + H+ + Glycerol-3-phosphate  (cytosol)
   Genes: BMFKAM_07340

2. Glycerol:NAD+ oxidoreductase, EC 1.1.1.-, 1.1.1.1, 1.1.1.21
   NAD + Glycerol <=> NADH + H+ + D-Glyceraldehyde  (cytosol)
   Genes: BMFKAM_03330 or BMFKAM_03410 or BMFKAM_06345 or BMFKAM_06420

3. D-Glyceraldehyde:NAD+ oxidoreductase, EC 1.2.1.3
   H2O + NAD + D-Glyceraldehyde => NADH + 2 H+ + Glycerate  (cytosol)
   Genes: BMFKAM_08065

Genes: BMFKAM_07340, BMFKAM_03330, BMFKAM_03410, BMFKAM_06345, BMFKAM_06420, BMFKAM_08065

Subsystem: Glycerolipid metabolism